De Novo Triacylglycerol Biosynthesis TG(20:4(5Z,8Z,11Z,14Z)/24:0/22:2(13Z,16Z)) (SMP0024777, PW025652)

Organism: Homo sapiens
Category: Metabolic

Summary
A triglyceride (TG, triacylglycerol, TAG, or triacylglyceride) is an ester derived from glycerol and three fatty acids. Triglycerides are the main constituents of body fat in humans and other animals, as well as vegetable fat. They are also present in the blood to enable the bidirectional transference of adipose fat and blood glucose from the liver, and are a major component of human skin oils. (Wikipedia) De novo biosynthesis of triglycerides is also known as the phosphatidic acid pathway, and it is mainly associated with the liver and adipose tissue. All membrane-localized enzymes are coloured dark green in the image. First, dihydroxyacetone phosphate (or glycerone phosphate) from glycolysis is used by the cytosolic enzyme glycerol-3-phosphate dehydrogenase [NAD(+)] to synthesize sn-glycerol 3-phosphate. Second, the mitochondrial outer membrane enzyme glycerol-3-phosphate acyltransferase esterifies an acyl-group to the sn-1 position of sn-glycerol 3-phosphate to form 1-acyl-sn-glycerol 3-phosphate (lysophosphatidic acid or LPA). The next three steps are localized to the endoplasmic reticulum membrane. The enzyme 1-acyl-sn-glycerol-3-phosphate acyltransferase converts LPA into phosphatidic acid (1,2-diacyl-sn-glycerol 3-phosphate) by esterifying an acyl-group to the sn-2 position of the glycerol backbone. Next, magnesium-dependent phosphatidate phosphatase catalyzes the conversion of phosphatidic acid into diacylglycerol. Last, the enzyme diacylglycerol O-acyltransferase synthesizes triacylglycerol from diacylglycerol and a fatty acyl-CoA.

Proteins
Glycerol-3-phosphate acyltransferase 1, mitochondrial (GPAM, Q9HCL2); Glycerol-3-phosphate dehydrogenase [NAD(+)], cytoplasmic (GPD1, P21695); 1-acyl-sn-glycerol-3-phosphate acyltransferase alpha (AGPAT1, Q99943); Diacylglycerol O-acyltransferase 1 (DGAT1, O75907); Phosphatidate phosphatase LPIN1 (LPIN1, Q14693)

Metabolites
Arachidonyl-CoA; Coenzyme A; DG(20:4(5Z,8Z,11Z,14Z)/24:0/0:0); Dihydroxyacetone phosphate; Docosadienoyl-CoA; Glycerol 3-phosphate; Hydrogen Ion; LPA(20:4(5Z,8Z,11Z,14Z)/0:0); NAD; NADH; PA(20:4(5Z,8Z,11Z,14Z)/24:0); Phosphate; TG(20:4(5Z,8Z,11Z,14Z)/24:0/22:2(13Z,16Z)); Tetracosanoyl-CoA; Water

Reactions
1. NADH + Dihydroxyacetone phosphate + Hydrogen Ion => NAD + Glycerol 3-phosphate; catalysed by Glycerol-3-phosphate dehydrogenase [NAD(+)], cytoplasmic (GPD1)
2. Arachidonyl-CoA + Glycerol 3-phosphate => Coenzyme A + LPA(20:4(5Z,8Z,11Z,14Z)/0:0); catalysed by Glycerol-3-phosphate acyltransferase 1, mitochondrial (GPAM)
3. Tetracosanoyl-CoA + LPA(20:4(5Z,8Z,11Z,14Z)/0:0) => Coenzyme A + PA(20:4(5Z,8Z,11Z,14Z)/24:0); catalysed by 1-acyl-sn-glycerol-3-phosphate acyltransferase alpha (AGPAT1)
4. Water + PA(20:4(5Z,8Z,11Z,14Z)/24:0) => DG(20:4(5Z,8Z,11Z,14Z)/24:0/0:0) + Phosphate; catalysed by Phosphatidate phosphatase LPIN1 (LPIN1)
5. DG(20:4(5Z,8Z,11Z,14Z)/24:0/0:0) + Docosadienoyl-CoA => Coenzyme A + TG(20:4(5Z,8Z,11Z,14Z)/24:0/22:2(13Z,16Z)); catalysed by Diacylglycerol O-acyltransferase 1 (DGAT1)

Linked pathways
Glycolysis via Dihydroxyacetone phosphate

References
PMID 18238778, PMID 21873652, PMID 16214399, PMID 8944226, PMID 24549054, PMID 7772607, PMID 14702039, PMID 17974005